Path2Models BMID000000140623: Carbon fixation in photosynthetic organisms
Organism: Ruegeria pomeroyi (strain ATCC 700808 / DSM 15171 / DSS-3)
20 reactions and 22 genes.
The model assigns no subsystems; reactions are grouped by the KEGG pathway of their KEGG reaction, so a group may be only a fragment of its pathway. Arrows are two-way because the pipeline did not curate directions.

reaction | equation | compartment | EC | gene rule | PMID
MNXR2184_i: D-fructose-1,6-bisphosphate D-glyceraldehyde-3-phosphate-lyase (glycerone-phosphate-forming) | D-fructofuranose 1,6-bisphosphate(4-) <=> D-glyceraldehyde 3-phosphate + glycerone phosphate | intracellular | 4.1.2.13 | SPO1899 | -
MNXR2549_i: D-glyceraldehyde-3-phosphate:NAD+ oxidoreductase (phosphorylating) | H(+) + NADH(2-) + 3-phosphonato-D-glyceroyl phosphate(4-) <=> D-glyceraldehyde 3-phosphate + NAD(+) + phosphate | intracellular | 1.2.1.12, 1.2.1.13, 1.2.1.59 | SPO0701 or SPO0875 or SPO2198 or SPO3878 | -
MNXR5115_i: D-glyceraldehyde-3-phosphate aldose-ketose-isomerase | glycerone phosphate <=> D-glyceraldehyde 3-phosphate | intracellular | 5.3.1.1 | SPO2621 | -
MNXR56324_i: Sedoheptulose-7-phosphate:D-glyceraldehyde-3-phosphate glycolaldehyde transferase | sedoheptulose 7-phosphate(2-) + D-glyceraldehyde 3-phosphate <=> D-xylulose 5-phosphate(2-) + D-ribose 5-phosphate | intracellular | 2.2.1.1 | SPO1865 | -
MNXR55894_i: D-ribose-5-phosphate aldose-ketose-isomerase | D-ribulose 5-phosphate(2-) <=> D-ribose 5-phosphate | intracellular | 5.3.1.20, 5.3.1.6 | SPO1327 or SPO3180 | -
MNXR4653_i: D-Ribulose-5-phosphate 3-epimerase | D-xylulose 5-phosphate(2-) <=> D-ribulose 5-phosphate(2-) | intracellular | 5.1.3.1 | SPO0779 | -
MNXR35646_i: D-Fructose 6-phosphate:D-glyceraldehyde-3-phosphate glycolaldehyde transferase | D-xylulose 5-phosphate(2-) + D-erythrose 4-phosphate(2-) <=> D-glyceraldehyde 3-phosphate + beta-D-fructofuranose 6-phosphate(2-) | intracellular | 2.2.1.1 | SPO1865 | -
MNXR2550_i: D-glyceraldehyde-3-phosphate:NADP+ oxidoreductase (phosphorylating) | H(+) + 3-phosphonato-D-glyceroyl phosphate(4-) + NADPH <=> NADP(+) + D-glyceraldehyde 3-phosphate + phosphate | intracellular | 1.2.1.13, 1.2.1.59 | SPO0701 or SPO0875 or SPO2198 or SPO3878 | -
MNXR3471_i: (S)-Malate:NADP+ oxidoreductase(oxaloacetate-decarboxylating) | CO(2) + pyruvate + NADPH <=> NADP(+) + (S)-malate | intracellular | 1.1.1.38, 1.1.1.39, 1.1.1.40, 4.1.1.3 | SPO0012 or SPO2932 | -
MNXR3464_i: (S)-malate:NAD+ oxidoreductase | H(+) + NADH(2-) + oxaloacetate <=> NAD(+) + (S)-malate | intracellular | 1.1.1.299, 1.1.1.37, 1.1.1.38 | SPO0349 | -
MNXR3470_i: (S)-malate:NAD+ oxidoreductase (decarboxylating) | NAD(+) + (S)-malate <=> NADH(2-) + CO(2) + pyruvate | intracellular | 1.1.1.38, 1.1.1.39, 1.1.1.40, 4.1.1.3 | SPO0012 or SPO2932 | -
MNXR4383_i: ATP:oxaloacetate carboxy-lyase (transphosphorylating;phosphoenolpyruvate-forming) | CO(2) + ADP + phosphoenolpyruvate <=> ATP + oxaloacetate | intracellular | 4.1.1.49 | SPO0709 or SPO1571 | -
MNXR32641_i: L-Aspartate:2-oxoglutarate aminotransferase | oxaloacetate + L-glutamate <=> 2-oxoglutarate + L-aspartate(1-) | intracellular | 2.6.1.1 | SPO1264 | -
MNXR32635_i: L-Alanine:2-oxoglutarate aminotransferase | pyruvate + L-glutamate <=> 2-oxoglutarate + L-alanine zwitterion | intracellular | 2.6.1.2 | SPO0222 or SPO3029 or SPOA0144 or SPO1264 | -
MNXR4381_i: phosphate:oxaloacetate carboxy-lyase (adding phosphate;phosphoenolpyruvate-forming) | H(+) + oxaloacetate + phosphate <=> CO(2) + H2O + phosphoenolpyruvate | intracellular | 4.1.1.31 | SPO1571 or SPO0709 | -
MNXR4389_i: ATP:pyruvate,phosphate phosphotransferase | pyruvate + ATP + phosphate <=> H(+) + diphosphate(3-) + AMP + phosphoenolpyruvate | intracellular | 2.7.9.1 | SPO1359 | -
MNXR3468_i: (S)-malate:NADP+ oxidoreductase | H(+) + oxaloacetate + NADPH <=> NADP(+) + (S)-malate | intracellular | 1.1.1.299, 1.1.1.82 | SPO0349 | -
MNXR39683_i: D-Fructose-1,6-bisphosphate 1-phosphohydrolase | H2O + D-fructofuranose 1,6-bisphosphate(4-) <=> beta-D-fructofuranose 6-phosphate(2-) + phosphate | intracellular | 3.1.3.11 | SPO1733 | -
MNXR2186_i: Sedoheptulose 1,7-bisphosphate D-glyceraldehyde-3-phosphate-lyase | D-erythrose 4-phosphate(2-) + glycerone phosphate <=> sedoheptulose 1,7-bisphosphate(4-) | intracellular | 4.1.2.-, 4.1.2.13 | SPO1899 | -
MNXR4189_i: ATP:3-phospho-D-glycerate 1-phosphotransferase | 3-phosphonato-D-glyceroyl phosphate(4-) + ADP <=> 3-phospho-D-glycerate + ATP | intracellular | 2.7.2.3 | SPO2235 | -